A KEGG organism pathway
Organism: Rhizobium sp. N731 (Prokaryotes > Bacteria > Alphaproteobacteria > Rhizobium)
The steps and any description are KEGG's general ones. This genome's genes are matched to them by orthology.

[Reaction sequence 1]
Step 1: Acetyl-CoA + Oxaloacetate <=> Citrate. Citrate + CoA <=> Acetyl-CoA + H2O + Oxaloacetate (R00351, EC 2.3.3.1). Catalysed by citrate synthase: gltA (AMK02_CH01996), AMK02_CH02251, citA (AMK02_CH02252).
Step 2: Citrate <=> Isocitrate. Citrate <=> cis-Aconitate + H2O (R01325, EC 4.2.1.3). Catalysed by aconitate hydratase: acnA (AMK02_CH04068). Then: Isocitrate <=> cis-Aconitate + H2O (R01900, EC 4.2.1.3). Catalysed by aconitate hydratase: acnA. Alternatively: Citrate <=> Isocitrate (R01324, EC 4.2.1.3). Catalysed by aconitate hydratase: acnA.
Step 3: Isocitrate => 2-Oxoglutarate. Isocitrate + NADP+ <=> Oxalosuccinate + NADPH + H+ (R01899, EC 1.1.1.42). Catalysed by isocitrate dehydrogenase: icd (AMK02_CH02390). Then: Oxalosuccinate <=> 2-Oxoglutarate + CO2 (R00268, EC 1.1.1.42). Catalysed by isocitrate dehydrogenase: icd. Alternatively: Isocitrate + NADP+ <=> 2-Oxoglutarate + CO2 + NADPH + H+ (R00267, EC 1.1.1.42). Catalysed by isocitrate dehydrogenase: icd.
Step 4: 2-Oxoglutarate + Enzyme N6-(lipoyl)lysine => [Dihydrolipoyllysine-residue succinyltransferase] S-succinyldihydrolipoyllysine. 2-Oxoglutarate + Thiamin diphosphate <=> 3-Carboxy-1-hydroxypropyl-ThPP + CO2 (R00621, EC 1.2.4.2). Catalysed by 2-oxoglutarate dehydrogenase E1 component: sucA (AMK02_CH04015). Then: 3-Carboxy-1-hydroxypropyl-ThPP + Enzyme N6-(lipoyl)lysine <=> [Dihydrolipoyllysine-residue succinyltransferase] S-succinyldihydrolipoyllysine + Thiamin diphosphate (R03316, EC 1.2.4.2). Catalysed by 2-oxoglutarate dehydrogenase E1 component: sucA. Alternatively: 2-Oxoglutarate + Enzyme N6-(lipoyl)lysine <=> [Dihydrolipoyllysine-residue succinyltransferase] S-succinyldihydrolipoyllysine + CO2 (R01700, EC 1.2.4.2). Catalysed by 2-oxoglutarate dehydrogenase E1 component: sucA.
Step 5: [Dihydrolipoyllysine-residue succinyltransferase] S-succinyldihydrolipoyllysine <=> Succinyl-CoA + Enzyme N6-(dihydrolipoyl)lysine. Succinyl-CoA + Enzyme N6-(dihydrolipoyl)lysine <=> CoA + [Dihydrolipoyllysine-residue succinyltransferase] S-succinyldihydrolipoyllysine (R02570, EC 2.3.1.61). Catalysed by 2-oxoglutarate dehydrogenase E2 component (dihydrolipoamide succinyltransferase): sucB (AMK02_CH04013).
Step 6: Enzyme N6-(dihydrolipoyl)lysine <=> Enzyme N6-(lipoyl)lysine. Enzyme N6-(dihydrolipoyl)lysine + NAD+ <=> Enzyme N6-(lipoyl)lysine + NADH + H+ (R07618, EC 1.8.1.4). Catalysed by dihydrolipoyl dehydrogenase: lpdA (AMK02_CH02009), AMK02_CH04008, lpdV (AMK02_PB00090).
Step 7: Succinyl-CoA <=> Succinate. ATP + Succinate + CoA <=> ADP + Orthophosphate + Succinyl-CoA (R00405, EC 6.2.1.5). Catalysed by succinyl-CoA synthetase alpha subunit: sucD (AMK02_CH04016); succinyl-CoA synthetase beta subunit: sucC (AMK02_CH04017).
Step 8: Succinate <=> Fumarate. Quinone + Succinate <=> Hydroquinone + Fumarate (R02164, EC 1.3.5.1). Catalysed by succinate dehydrogenase flavoprotein subunit: sdhA (AMK02_CH04022); succinate dehydrogenase iron-sulfur subunit: sdhB (AMK02_CH04021); succinate dehydrogenase cytochrome b subunit: sdhC (AMK02_CH04024); succinate dehydrogenase membrane anchor subunit: sdhD (AMK02_CH04023).
Step 9: Fumarate <=> (S)-Malate. (S)-Malate <=> Fumarate + H2O (R01082, EC 4.2.1.2). Catalysed by fumarate hydratase, class I: fumA (AMK02_CH02453); fumarate hydratase, class II: fumC (AMK02_CH02451).
Step 10: (S)-Malate <=> Oxaloacetate. (S)-Malate + NAD+ <=> Oxaloacetate + NADH + H+ (R00342, EC 1.1.1.37). Catalysed by malate dehydrogenase: mdh (AMK02_CH04018).

[Reaction sequence 2]
Step 1: Pyruvate + Thiamin diphosphate => 2-(alpha-Hydroxyethyl)thiamine diphosphate. Pyruvate + Thiamin diphosphate <=> 2-(alpha-Hydroxyethyl)thiamine diphosphate + CO2 (R00014, EC 1.2.4.1). Catalysed by pyruvate dehydrogenase E1 component subunit alpha: pdhA (AMK02_CH02004); pyruvate dehydrogenase E1 component subunit beta: pdhB (AMK02_CH02005).
Step 2: 2-(alpha-Hydroxyethyl)thiamine diphosphate + Enzyme N6-(lipoyl)lysine <=> [Dihydrolipoyllysine-residue acetyltransferase] S-acetyldihydrolipoyllysine + Thiamin diphosphate (R03270, EC 1.2.4.1). Catalysed by pyruvate dehydrogenase E1 component subunit alpha: pdhA; pyruvate dehydrogenase E1 component subunit beta: pdhB.
Step 3: [Dihydrolipoyllysine-residue acetyltransferase] S-acetyldihydrolipoyllysine <=> Acetyl-CoA + Enzyme N6-(dihydrolipoyl)lysine. Acetyl-CoA + Enzyme N6-(dihydrolipoyl)lysine <=> CoA + [Dihydrolipoyllysine-residue acetyltransferase] S-acetyldihydrolipoyllysine (R02569, EC 2.3.1.12). Catalysed by pyruvate dehydrogenase E2 component (dihydrolipoyllysine-residue acetyltransferase): pdhC (AMK02_CH02006).
- Alternative to steps 1-3: Pyruvate => Acetyl-CoA. Pyruvate + CoA + NAD+ <=> Acetyl-CoA + CO2 + NADH + H+ (R00209, EC 1.2.1.104). Catalysed by pyruvate dehydrogenase E1 component subunit alpha: pdhA; pyruvate dehydrogenase E1 component subunit beta: pdhB; dihydrolipoyl dehydrogenase: lpdA, AMK02_CH04008, lpdV; pyruvate dehydrogenase E2 component (dihydrolipoyllysine-residue acetyltransferase): pdhC.
Step 4: Enzyme N6-(dihydrolipoyl)lysine <=> Enzyme N6-(lipoyl)lysine. Reaction R07618 (lpdA, AMK02_CH04008, lpdV), as in step 6 of reaction sequence 1.

[Further reactions]
- Oxaloacetate => Phosphoenolpyruvate. ATP + Oxaloacetate <=> ADP + Phosphoenolpyruvate + CO2 (R00341, EC 4.1.1.49). Catalysed by phosphoenolpyruvate carboxykinase (ATP): pckA (AMK02_CH00037).
- Pyruvate => Oxaloacetate. ATP + Pyruvate + HCO3- <=> ADP + Orthophosphate + Oxaloacetate (R00344, EC 6.4.1.1). Catalysed by pyruvate carboxylase: pyc (AMK02_CH04127).

[Compounds on the reference map, across all species]
Pyruvate; Acetyl-CoA; 2-Oxoglutarate; Oxaloacetate; Succinate; Thiamin diphosphate; Phosphoenolpyruvate; Succinyl-CoA; Fumarate; (S)-Malate; Citrate; Isocitrate; cis-Aconitate; 2-(alpha-Hydroxyethyl)thiamine diphosphate; Oxalosuccinate; 3-Carboxy-1-hydroxypropyl-ThPP; Enzyme N6-(lipoyl)lysine; Enzyme N6-(dihydrolipoyl)lysine; [Dihydrolipoyllysine-residue succinyltransferase] S-succinyldihydrolipoyllysine; [Dihydrolipoyllysine-residue acetyltransferase] S-acetyldihydrolipoyllysine

The pathway described above: Citrate cycle (TCA cycle) - Rhizobium sp. N731
KEGG pathway rhx00020
Class: Metabolism > Carbohydrate metabolism

The citrate cycle (TCA cycle, Krebs cycle) is an important aerobic pathway for the final steps of the oxidation of carbohydrates and fatty acids. The cycle starts with acetyl-CoA, the activated form of acetate, derived from glycolysis and pyruvate oxidation for carbohydrates and from beta oxidation of fatty acids. The two-carbon acetyl group in acetyl-CoA is transferred to the four-carbon compound of oxaloacetate to form the six-carbon compound of citrate. In a series of reactions two carbons in citrate are oxidized to CO2 and the reaction pathway supplies NADH for use in the oxidative phosphorylation and other metabolic processes. The pathway also supplies important precursor metabolites including 2-oxoglutarate. At the end of the cycle the remaining four-carbon part is transformed back to oxaloacetate. According to the genome sequence data, many organisms seem to lack genes for the full cycle, but contain genes for specific segments.

[Modules complete in this genome]
- Citrate cycle, first carbon oxidation, oxaloacetate => 2-oxoglutarate (M00010)
- Citrate cycle, second carbon oxidation, 2-oxoglutarate => oxaloacetate (M00011)
- Citrate cycle (TCA cycle, Krebs cycle) (M00009)
- Pyruvate oxidation, pyruvate => acetyl-CoA (M00307)

[Related pathways]
- Glycolysis / Gluconeogenesis; Ascorbate and aldarate metabolism; Fatty acid biosynthesis; Fatty acid degradation; Oxidative phosphorylation; Arginine biosynthesis; Alanine, aspartate and glutamate metabolism; Valine, leucine and isoleucine degradation; Tyrosine metabolism; D-Amino acid metabolism; Glyoxylate and dicarboxylate metabolism
